Pyruvate metabolism in an organism or community that the file does not name
Subsystem of Leaf272 (apachecolab/GEM-Generation-Pipeline), a genome-scale metabolic model of an organism or community that the file does not name. It holds 18 reactions and 23 genes.

1. Alcohol dehydrogenase (glycerol), EC 1.1.1.21, 1.1.1.72
   D-Glyceraldehyde + H+ + NADH <=> Glycerol + NAD+  (cytosol)
   Genes: WP_055966704.1

2. Alcohol dehydrogenase (L-lactaldehyde), EC 1.1.1.21, 1.1.1.6, 1.1.1.78
   L-Lactaldehyde + NAD+ <=> H+ + Methylglyoxal + NADH  (cytosol)
   Genes: WP_056575567.1

3. Aldose reductase (methylglyoxal), EC 1.1.1.-
   H+ + Methylglyoxal + NADPH => Acetol cytosol + NADP+  (cytosol)
   Genes: WP_055962143.1 or WP_055962392.1 or WP_056554606.1 or WP_056574563.1 or WP_056575598.1 or WP_056575718.1 or WP_200914410.1

4. Aldose reductase (acetol)
   Acetol cytosol + H+ + NADPH => (S)-Propane-1,2-diol + NADP+  (cytosol)
   Genes: WP_056575718.1

5. GLYCS_I
   Reduced glutathione + Methylglyoxal => (R)-S-Lactoylglutathione  (cytosol)
   Genes: WP_055970469.1 or WP_056573907.1

6. Lactoylglutathione lyase, EC 4.4.1.5
   Reduced glutathione + Methylglyoxal => (R)-S-Lactoylglutathione  (cytosol)

7. Hydroxyacylglutathione hydrolase, EC 3.1.2.6
   H_2O + (R)-S-Lactoylglutathione => Reduced glutathione + H+ + D-Lactate  (cytosol)
   Genes: WP_056574053.1

8. D-lactate dehydrogenase
   D-Lactate + Ubiquinone-8 => Pyruvate + Ubiquinol-8  (cytosol)
   Genes: WP_235497342.1

9. 2-aceto-2-hydroxybutanoate synthase, EC 2.2.1.6
   2-Oxobutanoate + H+ + Pyruvate => (S)-2-Aceto-2-hydroxybutanoate + CO_2  (cytosol)
   Genes: WP_055967176.1 or WP_055967178.1

10. Phosphoenolpyruvate carboxylase, EC 4.1.1.31
   CO_2 + H_2O + Phosphoenolpyruvate => H+ + Oxaloacetate + Phosphate  (cytosol)
   Genes: WP_082480599.1

11. Aminoacetaldehyde oxidation
   Aminoacetaldehyde + H_2O + NAD+ <=> Glycine + 2 H+ + NADH  (cytosol)
   Genes: WP_200914404.1

12. Aldehyde dehydrogenase  aminoacetaldehyde  NAD
   Aminoacetaldehyde C2H5NO + H_2O + NAD+ => Glycine + 2 H+ + NADH  (cytosol)
   Genes: WP_056574597.1

13. Butanol synthase, EC 1.1.1.-
   Butanal + H+ + NADH <=> 1-Butanol + NAD+  (cytosol)
   Genes: WP_055962143.1 or WP_056554606.1 or WP_056575598.1 or WP_200914410.1

14. Lactaldehyde dehydrogenase, EC 1.2.1.22
   H_2O + L-Lactaldehyde + NAD+ => 2 H+ + L-Lactate + NADH  (cytosol)
   Genes: WP_056574597.1 or WP_200914404.1

15. Malic enzyme (NADP), EC 1.1.1.40
   L-Malate + NADP+ => CO_2 + NADPH + Pyruvate  (cytosol)
   Genes: WP_055966842.1 or WP_235493042.1

16. Methylglyoxal synthase, EC 4.2.3.3
   Dihydroxyacetone phosphate => Methylglyoxal + Phosphate  (cytosol)
   Genes: WP_200914461.1 (can also be spontaneous)

17. 2 oxoglutarate decarboxylase, EC 4.1.1.71
   2-Oxoglutarate + H+ => CO_2 + Succinic semialdehyde  (cytosol)
   Genes: WP_056573337.1 or WP_235497729.1

18. Pyrimidine oxygenase
   H+ + NADH + O_2 + Uracil => NAD+ + Ureidoacrylate peracid  (cytosol)